Starch and sucrose metabolism in Alteromonas macleodii
Subsystem of MIT1002_2OrMore_SEED_model (C-CoMP-STC/GEM-mit1002), a genome-scale metabolic model of Alteromonas macleodii. It holds 7 reactions and 7 genes.
The model file names no subsystems; reactions are grouped by the subsystem or pathway that their identifiers have in BiGG, VMH, KEGG or MetaCyc, so a group may be only a fragment of its pathway.

- Phosphate + Starch <=> Glucose-1-phosphate + Amylose in the cytosol_0. 1,4-alpha-D-Glucan:orthophosphate alpha-D-glucosyltransferase (EC 2.4.1.1), encoded by MIT1002_01535.
- ATP + Glucose-1-phosphate => PPi + ADPglucose in the cytosol_0. ATP alpha D glucose 1 phosphate adenylyltransferase (EC 2.7.7.27), encoded by MIT1002_01661 or MIT1002_00993.
- Phosphate + Sucrose <=> D-Fructose + Glucose-1-phosphate in the cytosol_0. sucrose phosphate alpha D glucosyltransferase (EC 2.4.1.7), encoded by MIT1002_02507 or MIT1002_02230.
- Maltose + Amylotriose <=> D-Glucose + Maltotetraose in the cytosol_0. Amylomaltase (maltotriose) (EC 2.4.1.25, 2.4.1.8, 3.2.1.20), encoded by MIT1002_02400.
- Maltose + Maltotetraose <=> D-Glucose + Maltopentaose in the cytosol_0. Amylomaltase (maltotetraose) (EC 2.4.1.25, 2.4.1.8, 3.2.1.20), encoded by MIT1002_02400.
- Maltose + Maltopentaose <=> D-Glucose + Maltohexaose in the cytosol_0. Amylomaltase (maltopentaose) (EC 2.4.1.25, 2.4.1.8, 3.2.1.20), encoded by MIT1002_02400.
- H2O + TRHL <=> 2 D-Glucose in the cytosol_0. alpha,alpha-Trehalose glucohydrolase (EC 3.2.1.28), encoded by MIT1002_00353.